Fatty acid oxidation in Prevotella shahii JCM 12083
Subsystem of AGORA 1.03 Prevotella shahii JCM 12083, a genome-scale metabolic model of Prevotella shahii JCM 12083. It holds 3 reactions and 6 genes.

1. Acetyl Coenzyme A Carboxylase, EC 6.4.1.2
   Acetyl-CoA + ATP + Bicarbonate -> ADP + H+ + Malonyl-CoA + phosphate  (cytosol)
   Genes: g.242275.CDS.470

2. Malonyl Coenzyme A-Acp Transacylase, EC 2.3.1.-, 2.3.1.0, 2.3.1.39
   acyl carrier protein + Malonyl-CoA <-> CoA + Malonyl-[acyl-carrier protein]  (cytosol)
   Genes: g.242275.CDS.340

3. Acetyl Coenzyme A Acp Transacylase, EC 2.3.1.-, 2.3.1.179, 2.3.1.180
   acyl carrier protein + Acetyl-CoA <-> Acetyl-ACP + CoA  (cytosol)
   Genes: (g.242275.CDS.1695 or g.242275.CDS.1830 or g.242275.CDS.2663) and g.242275.CDS.3376